bin6_SPAdes_re-assembly_contigs.fa_assembly.RAST.mdl (vicru93/Community-scale-metabolic-modelling-in-AD): Lysine biosynthesis
Organism: an organism or community that the file does not name
14 reactions and 15 genes.
The model file names no subsystems; reactions are grouped by the subsystem or pathway that their identifiers have in BiGG, VMH, KEGG or MetaCyc, so a group may be only a fragment of its pathway.

reaction | equation | compartment | EC | gene rule | PMID
rxn01663_c0: N6-(L-1,3-Dicarboxypropyl)-L-lysine:NADP+ oxidoreductase | H2O + NADP + Saccharopine <=> NADPH + L-Glutamate + H+ + 2-Aminoadipate 6-semialdehyde | cytosol | 1.5.1.10 | bin6_SPAdes_re-assembly_contigs.fa_assembly.RAST.CDS.173_mRNA and bin6_SPAdes_re-assembly_contigs.fa_assembly.RAST.CDS.173 | -
rxn03086_c0: Acetyl-L,L-diaminopimelate aminotransferase | L-2-Acetamido-6-oxopimelate + L-Glutamate => N-acetyl-LL-2,6-diaminopimelate + 2-Oxoglutarate | cytosol | 2.6.1.- | - | -
rxn01972_c0: N6-Acetyl-LL-2,6-diaminoheptanedioate amidohydrolase | H2O + N-acetyl-LL-2,6-diaminopimelate => Acetate + LL-2,6-Diaminopimelate | cytosol | 3.5.1.47 | - | -
rxn01974_c0: LL-2,6-Diaminoheptanedioate 2-epimerase | LL-2,6-Diaminopimelate <=> meso-2,6-Diaminopimelate | cytosol | 5.1.1.7 | bin6_SPAdes_re-assembly_contigs.fa_assembly.RAST.CDS.811 and bin6_SPAdes_re-assembly_contigs.fa_assembly.RAST.CDS.811_mRNA | -
rxn02011_c0: UDP-N-acetylmuramoyl-L-alanyl-D-glutamate:(L)-meso-2,6-diaminoheptanedioate gamma-ligase (ADP-forming) | ATP + meso-2,6-Diaminopimelate + UDP-N-acetylmuramoyl-L-alanyl-D-glutamate => ADP + Phosphate + H+ + UDP-N-acetylmuramoyl-L-alanyl-D-gamma-glutamyl-meso-2-6-diaminopimelate | cytosol | 6.3.2.13 | bin6_SPAdes_re-assembly_contigs.fa_assembly.RAST.CDS.1245 and bin6_SPAdes_re-assembly_contigs.fa_assembly.RAST.CDS.1245_mRNA | -
rxn03164_c0: UDP-N-acetylmuramoyl-L-alanyl-D-glutamyl-meso-2,6-diaminoheptanedioate:D-alanyl-D-alanine ligase(ADP-forming) | ATP + Ala-Ala + UDP-N-acetylmuramoyl-L-alanyl-D-gamma-glutamyl-meso-2-6-diaminopimelate => ADP + Phosphate + H+ + UDP-N-acetylmuramoyl-L-alanyl-D-glutamyl-6-carboxy-L-lysyl-D-alanyl- D-alanine | cytosol | 6.3.2.15, 6.3.2.10 | bin6_SPAdes_re-assembly_contigs.fa_assembly.RAST.CDS.83 and bin6_SPAdes_re-assembly_contigs.fa_assembly.RAST.CDS.1674 and bin6_SPAdes_re-assembly_contigs.fa_assembly.RAST.CDS.1674_mRNA | -
rxn00313_c0: meso-2,6-diaminoheptanedioate carboxy-lyase (L-lysine-forming) | H+ + meso-2,6-Diaminopimelate => CO2 + L-Lysine | cytosol | 4.1.1.20 | - | -
rxn40037_c0: L-aspartate-4-semialdehyde hydro-lyase [adding pyruvate and cyclizing; (2S,4S)-4-hydroxy-2,3,4,5-tetrahydrodipicolinate-forming] | Pyruvate + L-Aspartate4-semialdehyde => H2O + H+ + (2S,4S)-4-Hydroxy-2,3,4,5-tetrahydrodipicolinate | cytosol | 4.3.3.7 | bin6_SPAdes_re-assembly_contigs.fa_assembly.RAST.CDS.1580_mRNA and bin6_SPAdes_re-assembly_contigs.fa_assembly.RAST.CDS.1580 | -
rxn39452_c0: 2,3,4,5-tetrahydrodipicolinate:NADP+ 4-oxidoreductase | H2O + NADP + tetrahydrodipicolinate <=> NADPH + H+ + (2S,4S)-4-Hydroxy-2,3,4,5-tetrahydrodipicolinate | cytosol | - | bin6_SPAdes_re-assembly_contigs.fa_assembly.RAST.CDS.2520 and bin6_SPAdes_re-assembly_contigs.fa_assembly.RAST.CDS.2520_mRNA | -
rxn39451_c0: 2,3,4,5-tetrahydrodipicolinate:NAD+ 4-oxidoreductase | H2O + NAD + tetrahydrodipicolinate <=> NADH + H+ + (2S,4S)-4-Hydroxy-2,3,4,5-tetrahydrodipicolinate | cytosol | 1.17.1.8 | bin6_SPAdes_re-assembly_contigs.fa_assembly.RAST.CDS.2520 and bin6_SPAdes_re-assembly_contigs.fa_assembly.RAST.CDS.2520_mRNA | -
rxn03012_c0: rxn03012 | L-2-Amino-6-oxopimelate => H2O + H+ + tetrahydrodipicolinate | cytosol | 3.5.99.- | - | -
rxn03031_c0: Succinyl-CoA:2,3,4,5-tetrahydropyridine-2,6-dicarboxylate N-succinyltransferase | H2O + Succinyl-CoA + tetrahydrodipicolinate => CoA + N-Succinyl-L-2-amino-6-oxopimelate | cytosol | 2.3.1.117 | bin6_SPAdes_re-assembly_contigs.fa_assembly.RAST.CDS.2759 and bin6_SPAdes_re-assembly_contigs.fa_assembly.RAST.CDS.2759_mRNA | -
rxn02929_c0: 2,3,4,5-Tetrahydrodipicolinate:NADP+ oxidoreductase | NADP + tetrahydrodipicolinate <=> NADPH + H+ + Dihydrodipicolinate | cytosol | 1.3.1.26 | bin6_SPAdes_re-assembly_contigs.fa_assembly.RAST.CDS.2520 and bin6_SPAdes_re-assembly_contigs.fa_assembly.RAST.CDS.2520_mRNA | -
rxn03030_c0: Acetyl-CoA:L-2,3,4,5-tetrahydrodipicolinate N2-acetyltransferase | H2O + Acetyl-CoA + tetrahydrodipicolinate => CoA + L-2-Acetamido-6-oxopimelate | cytosol | 2.3.1.89 | - | -